AGORA2 Staphylococcus aureus subsp aureus 21318: Phenylalanine metabolism
Organism: Staphylococcus aureus subsp aureus 21318
11 reactions and 13 genes.

1. 3-deoxy-D-arabino-heptulosonate 7-phosphate synthetase, EC 4.1.2.15
   D-Erythrose 4-phosphate + Water + Phosphoenolpyruvate → 2-Dehydro-3-deoxy-D-arabino-heptonate 7-phosphate + hydrogenphosphate  (cytosol)
   Genes: unknown genes and SA21318_2399
   MetaNetX MNXR1486

2. 3-dehydroquinate synthase, EC 4.2.3.4
   2-Dehydro-3-deoxy-D-arabino-heptonate 7-phosphate → 3-Dehydroquinate + hydrogenphosphate  (cytosol)
   Genes: SA21318_2611
   MetaNetX MNXR1594

3. 3-dehydroquinate dehydratase, irreversible, EC 4.2.1.10
   3-Dehydroquinate → 3-Dehydroshikimate + Water  (cytosol)
   Genes: SA21318_1812
   MetaNetX MNXR55233

4. shikimate dehydrogenase, EC 1.1.1.25
   3-Dehydroshikimate + proton + Nicotinamide adenine dinucleotide phosphate - reduced ⇌ Nicotinamide adenine dinucleotide phosphate + Shikimate  (cytosol)
   MetaNetX MNXR55917

5. shikimate kinase, EC 2.7.1.71
   ATP + Shikimate → ADP + proton + Shikimate 5-phosphate  (cytosol)
   Genes: 904763.3.65_1.peg
   MetaNetX MNXR4842

6. 3-phosphoshikimate 1-carboxyvinyltransferase, EC 2.5.1.19
   Phosphoenolpyruvate + Shikimate 5-phosphate ⇌ 5-O-(1-Carboxyvinyl)-3-phosphoshikimate + hydrogenphosphate  (cytosol)
   Genes: 904763.3.238_6.peg
   MetaNetX MNXR4464

7. chorismate synthase, EC 4.2.3.5
   5-O-(1-Carboxyvinyl)-3-phosphoshikimate → chorismate + hydrogenphosphate  (cytosol)
   Genes: 904763.3.240.peg
   MetaNetX MNXR1160

8. chorismate mutase, EC 5.4.99.5
   chorismate → Prephenate  (cytosol)
   Genes: 904763.3.492_10.peg
   MetaNetX MNXR1159

9. L-arogenate:2-oxoglutarate aminotransferase, EC 2.6.1.57
   L-Arogenate + Oxaloacetate ⇌ L-aspartate + Prephenate  (cytosol)
   Genes: 904763.3.1798_21.peg or 904763.3.2348_17.peg or 904763.3.2698_20.peg or 904763.3.2699_20.peg or 904763.3.938_21.peg
   MetaNetX MNXR8691

10. prephenate dehydratase, EC 4.2.1.51
   proton + Prephenate → Carbon dioxide + Water + keto-phenylpyruvate  (cytosol)
   Genes: 904763.3.1777_13.peg
   MetaNetX MNXR4404

11. Phenylalanine Transaminase, EC 2.6.1.1, 2.6.1.42, 2.6.1.5, 2.6.1.57, 2.6.1.58, 2.6.1.9
   2-Oxoglutarate + L-phenylalanine ⇌ L-glutamate + keto-phenylpyruvate  (cytosol)
   Genes: 904763.3.1798_21.peg or 904763.3.2348_17.peg or 904763.3.2698_20.peg or 904763.3.2699_20.peg or 904763.3.938_21.peg
   Rhea 25155; KEGG R00694; MetaNetX MNXR102631

Genes: 904763.3.492_10.peg, 904763.3.240.peg, SA21318_2399, SA21318_2611, SA21318_1812, 904763.3.1798_21.peg, 904763.3.2348_17.peg, 904763.3.2698_20.peg, 904763.3.2699_20.peg, 904763.3.938_21.peg, 904763.3.1777_13.peg, 904763.3.238_6.peg, 904763.3.65_1.peg